One subsystem of Rectum.out.p_ctg.gfa.seq.fa.len.circular.fa.047 (ParkinsonLab/ChickenGIT_modeling), a genome-scale metabolic model of an organism or community that the file does not name: 8 reactions and 2 genes.

1. 4-hydroxybenzaldehyde:NAD+ oxidoreductase, EC 1.2.1.28
   H2O + NAD + p-Hydroxybenzaldehyde <=> 2 H+ + NADH + 4-Hydroxybenzoate  (cytosol)
   Genes: Rectum_out_p_ctg_gfa_seq_fa_len_circular_1582649_1584064
   KEGG R01293; MetaNetX MNXR105209

2. Benzaldehyde:NAD+ oxidoreductase, EC 1.2.1.28
   H2O + NAD + Benzaldehyde <=> 2 H+ + NADH + Benzoate  (cytosol)
   Genes: Rectum_out_p_ctg_gfa_seq_fa_len_circular_1582649_1584064
   KEGG R01419, R01486; MetaNetX MNXR96365

3. Phenylethylalcohol:NAD+ oxidoreductase, EC 1.1.1.1
   NAD + 2-phenylethanol <=> H+ + NADH + alpha-Tolualdehyde  (cytosol)
   Genes: Rectum_out_p_ctg_gfa_seq_fa_len_circular_1580311_1581453
   KEGG R02611; MetaNetX MNXR95722

4. 4-Hydroxyphenylethanol:NAD+ oxidoreductase, EC 1.1.1.1
   NAD + Tyrosol <=> H+ + NADH + 4-Hydroxyphenylacetaldehyde  (cytosol)
   Genes: Rectum_out_p_ctg_gfa_seq_fa_len_circular_1580311_1581453
   KEGG R04304; MetaNetX MNXR108795

5. p-Methylbenzaldehyde:NADP+ oxidoreductase, EC 1.2.1.28
   H2O + NADP + p-Tolualdehyde <=> 2 H+ + NADPH + Toluate  (cytosol)
   Genes: Rectum_out_p_ctg_gfa_seq_fa_len_circular_1582649_1584064
   KEGG R05289; MetaNetX MNXR109459

6. rxn03934, EC 1.2.1.28
   H2O + NADP + o-Tolualdehyde <=> 2 H+ + NADPH + o-Toluate  (cytosol)
   Genes: Rectum_out_p_ctg_gfa_seq_fa_len_circular_1582649_1584064
   KEGG R05663; MetaNetX MNXR109745

7. rxn03935, EC 1.2.1.28
   H2O + NADP + m-Tolualdehyde <=> 2 H+ + NADPH + m-toluate  (cytosol)
   Genes: Rectum_out_p_ctg_gfa_seq_fa_len_circular_1582649_1584064
   KEGG R05664; MetaNetX MNXR109746

8. 3-hydroxybenzaldehyde:NAD+ oxidoreductase, EC 1.2.1.28
   H2O + NAD + 3-Hydroxybenzaldehyde <=> 2 H+ + NADH + 3-Hydroxybenzoate  (cytosol)
   Genes: Rectum_out_p_ctg_gfa_seq_fa_len_circular_1582649_1584064
   KEGG R07667; MetaNetX MNXR111262

Subsystem: 3-chlorotoluene degradation II